NT5014 (franciscozorrilla/melanie_screen_GEMs): Transport, Outer Membrane Porin
Organism: an organism or community that the file does not name
131 reactions and 1 gene.
The model file names no subsystems; reactions are grouped by the subsystem or pathway that their identifiers have in BiGG, VMH, KEGG or MetaCyc, so a group may be only a fragment of its pathway.

reaction | equation | compartment | EC | gene rule | PMID
23cGMP transport via diffusion (extracellular to periplasm) | 2',3'-Cyclic GMP [extracellular space] ⇌ 2',3'-Cyclic GMP [periplasm] | several | - | - | -
3GMP transport via diffusion (extracellular to periplasm) | 3'-GMP [extracellular space] ⇌ 3'-GMP [periplasm] | several | - | - | -
3 hydroxyphenylacetic acid transport via diffusion extracellular to periplasm | 3 Hydroxyphenylacetic acid [extracellular space] ⇌ 3 Hydroxyphenylacetic acid [periplasm] | several | - | - | -
3-hydroxypropionate transport via diffusion (extracellular to periplasm) | 3-Hydroxypropanoate [extracellular space] ⇌ 3-Hydroxypropanoate [periplasm] | several | - | - | -
LalaDgluMdap (tripeptide) transport via diffusion (extracellular to periplasm) | L-alanine-D-glutamate-meso-2,6-diaminoheptanedioate [extracellular space] ⇌ L-alanine-D-glutamate-meso-2,6-diaminoheptanedioate [periplasm] | several | - | - | -
3UMP transport via diffusion (extracellular to periplasm) | 3'-UMP [extracellular space] ⇌ 3'-UMP [periplasm] | several | - | - | -
4 hydroxyphenylacetate transport via diffusion extracellular to periplasm | 4 Hydroxyphenylacetic acid C8H8O3 [extracellular space] ⇌ 4 Hydroxyphenylacetic acid C8H8O3 [periplasm] | several | - | - | -
LalaDgluMdapDala (pentapeptide) transport via diffusion (extracellular to periplasm) | L-alanine-D-glutamate-meso-2,6-diaminoheptanedioate-D-alanine [extracellular space] ⇌ L-alanine-D-glutamate-meso-2,6-diaminoheptanedioate-D-alanine [periplasm] | several | - | - | -
4-aminobutyrate transport via diffusion (extracellular to periplasm) | 4-Aminobutanoate [extracellular space] ⇌ 4-Aminobutanoate [periplasm] | several | - | - | -
Acetoacetate transport via diffusion (extracellular to periplasm) | Acetoacetate [extracellular space] ⇌ Acetoacetate [periplasm] | several | - | - | -
N-acetyl-D-glucosamine 1-phosphate transport via diffusion (extracellular to periplasm) | N-Acetyl-D-glucosamine 1-phosphate [extracellular space] ⇌ N-Acetyl-D-glucosamine 1-phosphate [periplasm] | several | - | - | -
N-Acetyl-D-glucosamine transport via diffusion (extracellular to periplasm) | N-Acetyl-D-glucosamine [extracellular space] ⇌ N-Acetyl-D-glucosamine [periplasm] | several | - | - | -
N-acetylmuramate transport via diffusion (extracellular to periplasm) | N-Acetylmuramate [extracellular space] → N-Acetylmuramate [periplasm] | several | - | - | -
Acetate transport via diffusion (extracellular to periplasm) | Acetate [extracellular space] ⇌ Acetate [periplasm] | several | - | - | -
Agmatine transport via diffusion (extracellular to periplasm) | Agmatine [extracellular space] ⇌ Agmatine [periplasm] | several | - | - | -
Aminoimidazole riboside transport via diffusion extracellular to periplasm | Aminoimidazole-riboside [extracellular space] ⇌ Aminoimidazole-riboside [periplasm] | several | - | - | -
D-alanyl-D-alanine (DalaDala) transport via diffusion (extracellular to periplasm) | D-Alanyl-D-alanine [extracellular space] ⇌ D-Alanyl-D-alanine [periplasm] | several | - | - | -
L-alanine transport via diffusion (extracellular to periplasm) | L-Alanine [extracellular space] ⇌ L-Alanine [periplasm] | several | - | - | -
Allantoin transport via diffusion (extracellular to periplasm) | Allantoin [extracellular space] ⇌ Allantoin [periplasm] | several | - | - | -
GlcNAc-anhMurNAc transport via diffusion (extracellular to periplasm) | N-Acetyl-D-glucosamine(anhydrous)N-Acetylmuramic acid [extracellular space] ⇌ N-Acetyl-D-glucosamine(anhydrous)N-Acetylmuramic acid [periplasm] | several | - | - | -
L-arabinose transport via diffusion (extracellular to periplasm) | L-Arabinose [extracellular space] ⇌ L-Arabinose [periplasm] | several | - | - | -
L-arginine transport via diffusion (extracellular to periplasm) | L-Arginine [extracellular space] ⇌ L-Arginine [periplasm] | several | - | - | -
L-asparagine transport via diffusion (extracellular to periplasm) | L-Asparagine [extracellular space] ⇌ L-Asparagine [periplasm] | several | - | - | -
Arsenite transport via diffusion (extracellular to periplasm) | Arsenite [extracellular space] ⇌ Arsenite [periplasm] | several | - | - | -
Butyrate transport via diffusion (extracellular to periplasm) | Butyrate (n-C4:0) [extracellular space] ⇌ Butyrate (n-C4:0) [periplasm] | several | - | - | -
Cadmium (Cd+2) transport via diffusion (extracellular to periplasm) | Cadmium [extracellular space] ⇌ Cadmium [periplasm] | several | - | - | -
L-Cysteinylglycine transport via diffusion (extracellular to periplasm) | Cys-Gly [extracellular space] ⇌ Cys-Gly [periplasm] | several | - | - | -
Citrate transport via diffusion (extracellular to periplasm) | Citrate [extracellular space] ⇌ Citrate [periplasm] | several | - | - | -
Chloride (Cl-1) transport via diffusion (extracellular to periplasm) | Chloride [extracellular space] ⇌ Chloride [periplasm] | several | - | - | -
Chloramphenicol transport via diffusion (extracellular to periplasm) | Chloramphenicol [extracellular space] ⇌ Chloramphenicol [periplasm] | several | - | - | -
CO2 transport via diffusion (extracellular to periplasm) | CO2 [extracellular space] ⇌ CO2 [periplasm] | several | - | - | -
Cytosine transport via diffusion (extracellular to periplasm) | Cytosine [extracellular space] ⇌ Cytosine [periplasm] | several | - | - | -
Copper (Cu+2) transport via diffusion (extracellular to periplasm) | Cu2+ [extracellular space] ⇌ Cu2+ [periplasm] | several | - | - | -
Copper (Cu+1) transport via diffusion (extracellular to periplasm) | Cu+ [extracellular space] ⇌ Cu+ [periplasm] | several | - | - | -
Cytidine transport via diffusion (extracellular to periplasm) | Cytidine [extracellular space] ⇌ Cytidine [periplasm] | several | - | - | -
D-Alanine transport via diffusion (extracellular to periplasm) | D-Alanine [extracellular space] ⇌ D-Alanine [periplasm] | several | - | - | -
DAMP transport via diffusion (extracellular to periplasm) | DAMP [extracellular space] ⇌ DAMP [periplasm] | several | - | - | -
D-arabinose transport via diffusion (extracellular to periplasm) | D Arabinose [extracellular space] ⇌ D Arabinose [periplasm] | several | - | - | -
Decanoate transport via diffusion (extracellular to periplasm) | Decanoate (n-C10:0) [extracellular space] ⇌ Decanoate (n-C10:0) [periplasm] | several | - | - | -
DCMP transport via diffusion (extracellular to periplasm) | DCMP [extracellular space] ⇌ DCMP [periplasm] | several | - | - | -
2-dehydro-3-deoxy-D-gluconate transport via diffusion (extracellular to periplasm) | 2-Dehydro-3-deoxy-D-gluconate [extracellular space] ⇌ 2-Dehydro-3-deoxy-D-gluconate [periplasm] | several | - | - | -
DGMP transport via diffusion (extracellular to periplasm) | DGMP [extracellular space] ⇌ DGMP [periplasm] | several | - | - | -
Deoxyguanosine transport via diffusion (extracellular to periplasm) | Deoxyguanosine [extracellular space] ⇌ Deoxyguanosine [periplasm] | several | - | - | -
DIMP transport via diffusion (extracellular to periplasm) | DIMP [extracellular space] ⇌ DIMP [periplasm] | several | - | - | -
Deoxyinosine transport via diffusion (extracellular to periplasm) | Deoxyinosine [extracellular space] ⇌ Deoxyinosine [periplasm] | several | - | - | -
Doxorubicin transport via diffusion (extracellular to periplasm) | Doxorubicin [extracellular space] ⇌ Doxorubicin [periplasm] | several | - | - | -
Deoxyribose transport via diffusion extracellular to periplasm | Deoxyribose [extracellular space] ⇌ Deoxyribose [periplasm] | several | - | - | -
DTMP transport via diffusion (extracellular to periplasm) | DTMP [extracellular space] ⇌ DTMP [periplasm] | several | - | - | -
DUMP transport via diffusion (extracellular to periplasm) | DUMP [extracellular space] ⇌ DUMP [periplasm] | several | - | - | -
Ethanolamine transport via diffusion (extracellular) | Ethanolamine [extracellular space] ⇌ Ethanolamine [periplasm] | several | - | - | -
Formaldehyde transport via diffusion (extracellular to periplasm) | Formaldehyde [extracellular space] ⇌ Formaldehyde [periplasm] | several | - | - | -
Iron (III) transport via diffusion (extracellular to periplasm) | Fe3+ [extracellular space] ⇌ Fe3+ [periplasm] | several | - | - | -
Formamide transport via diffusion extracellular to periplasm | Formamide [extracellular space] ⇌ Formamide [periplasm] | several | - | - | -
Fusidic acid transport via diffusion (extracellular to periplasm) | Fusidic acid [extracellular space] ⇌ Fusidic acid [periplasm] | several | - | - | -
Glycero-3-phosphoethanolamine transport via diffusion (extracellular to periplasm) | Sn-Glycero-3-phosphoethanolamine [extracellular space] ⇌ Sn-Glycero-3-phosphoethanolamine [periplasm] | several | - | - | -
Glycerophoglycerol transport via diffusion (extracellular to periplasm) | Glycerophosphoglycerol [extracellular space] ⇌ Glycerophosphoglycerol [periplasm] | several | - | - | -
Beta D-galactose transport via diffusion (extracellular to periplasm) | Beta D-Galactose [extracellular space] ⇌ Beta D-Galactose [periplasm] | several | - | - | -
D-galactose transport via diffusion (extracellular to periplasm) | D-Galactose [extracellular space] ⇌ D-Galactose [periplasm] | several | - | - | -
Galactitol transport via diffusion (extracellular to periplasm) | Galactitol [extracellular space] ⇌ Galactitol [periplasm] | several | - | - | -
Glucose transport via diffusion (extracellular to periplasm) | D-Glucose [extracellular space] ⇌ D-Glucose [periplasm] | several | - | - | -
D-glucuronat transport via diffusion (extracellular to periplasm) | D-Glucuronate [extracellular space] ⇌ D-Glucuronate [periplasm] | several | - | - | -
L-glutamine transport via diffusion (extracellular to periplasm) | L-Glutamine [extracellular space] ⇌ L-Glutamine [periplasm] | several | - | - | -
L-glutamate transport via diffusion (extracellular to periplasm) | L-Glutamate [extracellular space] ⇌ L-Glutamate [periplasm] | several | - | - | -
Glyceraldehyde transport via diffusion (extracellular to periplasm) | D-Glyceraldehyde [extracellular space] ⇌ D-Glyceraldehyde [periplasm] | several | - | - | -
Glycerol-3-phosphate transport via diffusion (extracellular to periplasm) | Glycerol 3-phosphate [extracellular space] ⇌ Glycerol 3-phosphate [periplasm] | several | - | - | -
D-glycerate transport via diffusion (extracellular to periplasm) | (R)-Glycerate [extracellular space] ⇌ (R)-Glycerate [periplasm] | several | - | - | -
Glycerol transport via diffusion (extracellular to periplasm) | Glycerol [extracellular space] ⇌ Glycerol [periplasm] | several | - | - | -
Glycine transport via diffusion (extracellular to periplasm) | Glycine [extracellular space] ⇌ Glycine [periplasm] | several | - | - | -
Guanosine transport via diffusion (extracellular to periplasm) | Guanosine [extracellular space] ⇌ Guanosine [periplasm] | several | - | - | -
H2O transport via diffusion (extracellular to periplasm) | H2O [extracellular space] ⇌ H2O [periplasm] | several | - | NZ_DS499577_1_725 (can also be spontaneous) | -
H2s transport via diffusion (extracellular to periplasm) | Hydrogen sulfide [extracellular space] ⇌ Hydrogen sulfide [periplasm] | several | - | - | -
Hydrogen transport via diffusion (extracellular to periplasm) | H2 [extracellular space] ⇌ H2 [periplasm] | several | - | - | -
L-histidine transport via diffusion (extracellular to periplasm) | L-Histidine [extracellular space] ⇌ L-Histidine [periplasm] | several | - | - | -
3-(3-hydroxyphenyl)propionate transport via diffusion (extracellular to periplasm) | 3-(3-hydroxy-phenyl)propionate [extracellular space] ⇌ 3-(3-hydroxy-phenyl)propionate [periplasm] | several | - | - | -
Hexanoate transport via diffusion (extracellular to periplasm) | Hexanoate (n-C6:0) [extracellular space] ⇌ Hexanoate (n-C6:0) [periplasm] | several | - | - | -
Hypoxanthine transport via diffusion (extracellular to periplasm) | Hypoxanthine [extracellular space] ⇌ Hypoxanthine [periplasm] | several | - | - | -
L-isoleucine transport via diffusion (extracellular to periplasm) | L-Isoleucine [extracellular space] ⇌ L-Isoleucine [periplasm] | several | - | - | -
IMP transport via diffusion (extracellular to periplasm) | IMP [extracellular space] ⇌ IMP [periplasm] | several | - | - | -
Indole transport via diffusion (extracellular to periplasm) | Indole [extracellular space] ⇌ Indole [periplasm] | several | - | - | -
Potassium transport via diffusion (extracellular to periplasm) | Potassium [extracellular space] ⇌ Potassium [periplasm] | several | - | - | -
L-alanyl-D-glutamate transport via diffusion (extracellular to periplasm) | L-alanine-D-glutamate [extracellular space] ⇌ L-alanine-D-glutamate [periplasm] | several | - | - | -
L-alanyl-L-glutamate transport via diffusion (extracellular to periplasm) | L-alanine-L-glutamate [extracellular space] ⇌ L-alanine-L-glutamate [periplasm] | several | - | - | -
Lactose transport via diffusion (extracellular to periplasm) | Lactose [extracellular space] ⇌ Lactose [periplasm] | several | - | - | -
L-leucine transport via diffusion (extracellular to periplasm) | L-Leucine [extracellular space] ⇌ L-Leucine [periplasm] | several | - | - | -
L-lysine transport via diffusion (extracellular to periplasm) | L-Lysine [extracellular space] ⇌ L-Lysine [periplasm] | several | - | - | -
Melibiose transport via diffusion (extracellular to periplasm) | Melibiose [extracellular space] ⇌ Melibiose [periplasm] | several | - | - | -
Methanol transport via diffusion (extracellular to periplasm) | Methanol [extracellular space] ⇌ Methanol [periplasm] | several | - | - | -
L-methionine transport via diffusion (extracellular to periplasm) | L-Methionine [extracellular space] ⇌ L-Methionine [periplasm] | several | - | - | -
Magnesium (Mg+2) transport via diffusion (extracellular to periplasm) | Magnesium [extracellular space] ⇌ Magnesium [periplasm] | several | - | - | -
Minocycline transport via diffusion (extracellular to periplasm) | Minocycline [extracellular space] ⇌ Minocycline [periplasm] | several | - | - | -
Manganese (Mn+2) transport via diffusion (extracellular to periplasm) | Mn2+ [extracellular space] ⇌ Mn2+ [periplasm] | several | - | - | -
Molybdate transport via diffusion (extracellular to periplasm) | Molybdate [extracellular space] ⇌ Molybdate [periplasm] | several | - | - | -
Nitrious oxide transport via diffusion (extracellular to periplasm) | Nitrous oxide [extracellular space] ⇌ Nitrous oxide [periplasm] | several | - | - | -
Nicotinic acid transport via diffusion (extracellular to periplasm) | Nicotinate [extracellular space] ⇌ Nicotinate [periplasm] | several | - | - | -
Ammonia transport via diffusion (extracellular to periplasm) | Ammonium [extracellular space] ⇌ Ammonium [periplasm] | several | - | none (spontaneous) | -
Nickel transport via diffusion (extracellular to periplasm) | Nickel [extracellular space] ⇌ Nickel [periplasm] | several | - | - | -
NMN transport via diffusion (extracellular to periplasm) | NMN [extracellular space] ⇌ NMN [periplasm] | several | - | - | -
Nitrate transport via diffusion (extracellular to periplasm) | Nitrate [extracellular space] ⇌ Nitrate [periplasm] | several | - | - | -
Nitric oxide transport via diffusion (extracellular to periplasm) | Nitric oxide [extracellular space] ⇌ Nitric oxide [periplasm] | several | - | - | -
Octanoate transport via diffusion (extracellular to periplasm) | Octanoate (n-C8:0) [extracellular space] ⇌ Octanoate (n-C8:0) [periplasm] | several | - | - | -
Ornithine transport via diffusion (extracellular to periplasm) | Ornithine [extracellular space] ⇌ Ornithine [periplasm] | several | - | - | -
Pantothenate transport via diffusion (extracellular to periplasm) | (R)-Pantothenate [extracellular space] ⇌ (R)-Pantothenate [periplasm] | several | - | - | -
Propanal transport via diffusion (extracellular to periplasm) | Propanal [extracellular space] ⇌ Propanal [periplasm] | several | - | - | -
L-Prolinylglycine transport via diffusion (extracellular to periplasm) | L-Prolinylglycine [extracellular space] ⇌ L-Prolinylglycine [periplasm] | several | - | - | -
L-proline transport via diffusion (extracellular to periplasm) | L-Proline [extracellular space] ⇌ L-Proline [periplasm] | several | - | - | -
Putrescine transport via diffusion (extracellular to periplasm) | Putrescine [extracellular space] ⇌ Putrescine [periplasm] | several | - | - | -
Pyridoxal transport via diffusion (extracellular) | Pyridoxal [extracellular space] ⇌ Pyridoxal [periplasm] | several | - | - | -
Quinate transport via diffusion (extracellular to periplasm) | Quinate [extracellular space] ⇌ Quinate [periplasm] | several | - | - | -
Ribose 5-phosphate transport via diffusion (extracellular to periplasm) | Alpha-D-Ribose 5-phosphate [extracellular space] ⇌ Alpha-D-Ribose 5-phosphate [periplasm] | several | - | - | -
Ribose transport via diffusion (extracellular to periplasm) | D-Ribose [extracellular space] ⇌ D-Ribose [periplasm] | several | - | - | -
L-serine transport via diffusion (extracellular to periplasm) | L-Serine [extracellular space] ⇌ L-Serine [periplasm] | several | - | - | -
Shikimate transport via diffusion (extracellular to periplasm) | Shikimate [extracellular space] ⇌ Shikimate [periplasm] | several | - | - | -
Sulfite transport via diffusion (extracellular to periplasm) | Sulfite [extracellular space] ⇌ Sulfite [periplasm] | several | - | - | -
Sulfate transport via diffusion (extracellular to periplasm) | Sulfate [extracellular space] ⇌ Sulfate [periplasm] | several | - | - | -
Spermidine transport via diffusion (extracellular to periplasm) | Spermidine [extracellular space] ⇌ Spermidine [periplasm] | several | - | - | -
Sucrose transport transport via diffusion (extracellular to periplasm) | Sucrose [extracellular space] ⇌ Sucrose [periplasm] | several | - | - | -
Sucrose transport via permease | Sucrose [periplasm] → Sucrose [cytosol] | several | - | - | -
D-tartrate transport via diffusion (extracellular to periplasm) | D-tartrate [extracellular space] ⇌ D-tartrate [periplasm] | several | - | - | -
Tetrathionate transport via diffusion extracellular to periplasm | Tetrathionate [extracellular space] ⇌ Tetrathionate [periplasm] | several | - | - | -
Thymidine transport via diffusion (extracellular to periplasm) | Thymidine [extracellular space] ⇌ Thymidine [periplasm] | several | - | - | -
Thiamine transport via diffusion (extracellular to periplasm) | Thiamin [extracellular space] ⇌ Thiamin [periplasm] | several | - | - | -
L-threonine transport via diffusion (extracellular to periplasm) | L-Threonine [extracellular space] ⇌ L-Threonine [periplasm] | several | - | - | -
Trehalose transport via diffusion (extracellular to periplasm) | Trehalose [extracellular space] ⇌ Trehalose [periplasm] | several | - | - | -
Thiosulfate transport via diffusion (extracellular to periplasm) | Thiosulfate [extracellular space] ⇌ Thiosulfate [periplasm] | several | - | - | -
Tetracycline transport via diffusion (extracellular to periplasm) | Tetracycline [extracellular space] ⇌ Tetracycline [periplasm] | several | - | - | -
UMP transport via diffusion (extracellular to periplasm) | UMP [extracellular space] ⇌ UMP [periplasm] | several | - | - | -
Urea transport via diffusion (extracellular to periplasm) | Urea [extracellular space] ⇌ Urea [periplasm] | several | - | - | -
L-valine transport via diffusion (extracellular to periplasm) | L-Valine [extracellular space] ⇌ L-Valine [periplasm] | several | - | - | -
Xanthine transport via diffusion (extracellular to periplasm) | Xanthine [extracellular space] ⇌ Xanthine [periplasm] | several | - | - | -
XMP transport via diffusion (extracellular to periplasm) | Xanthosine 5'-phosphate [extracellular space] ⇌ Xanthosine 5'-phosphate [periplasm] | several | - | - | -
Xanthosine transport via diffusion (extracellular to periplasm) | Xanthosine [extracellular space] ⇌ Xanthosine [periplasm] | several | - | - | -